One carbon pool by folate - Helicobacter pylori 83
KEGG pathway hpx00670
Organism: Helicobacter pylori 83 (Prokaryotes > Bacteria > Campylobacterota > Helicobacter)
Derived from the reference map by orthology, which does not show that the pathway is active here.
Class: Metabolism > Metabolism of cofactors and vitamins

C1-unit interconversion, prokaryotes (module M00140, partly present):
Step 1: Tetrahydrofolate <=> 5,10-Methylenetetrahydrofolate. 5,10-Methylenetetrahydrofolate + Glycine + H2O <=> Tetrahydrofolate + L-Serine (R00945, EC 2.1.2.1). Catalysed by glycine hydroxymethyltransferase: glyA (HMPREF0462_0238).
Step 2: 5,10-Methylenetetrahydrofolate <=> 5,10-Methenyltetrahydrofolate. 5,10-Methylenetetrahydrofolate + NADP+ <=> 5,10-Methenyltetrahydrofolate + NADPH (R01220, EC 1.5.1.5). Catalysed by methylenetetrahydrofolate dehydrogenase (NADP+) / methenyltetrahydrofolate cyclohydrolase: folD (HMPREF0462_0839).
Step 3: 5,10-Methenyltetrahydrofolate <=> 10-Formyltetrahydrofolate. 5,10-Methenyltetrahydrofolate + H2O <=> 10-Formyltetrahydrofolate + H+ (R01655, EC 3.5.4.9). Catalysed by methylenetetrahydrofolate dehydrogenase (NADP+) / methenyltetrahydrofolate cyclohydrolase: folD.
Step 4: 10-Formyltetrahydrofolate <=> Tetrahydrofolate. Reaction R00943. No gene is listed for this step.

Further reactions:
* 5,10-Methylenetetrahydrofolate <=> Tetrahydrofolate. 5,10-Methylenetetrahydrofolate + dUMP + NADPH + H+ <=> Tetrahydrofolate + dTMP + NADP+ (R06613, EC 2.1.1.148). Catalysed by thymidylate synthase (FAD): thyX (HMPREF0462_1530).
* Folinic acid => 5,10-Methenyltetrahydrofolate. ATP + Folinic acid + H+ <=> ADP + Orthophosphate + 5,10-Methenyltetrahydrofolate (R02301, EC 6.3.3.2). Catalysed by 5-formyltetrahydrofolate cyclo-ligase: HMPREF0462_0648.
* 10-Formyltetrahydrofolate => Tetrahydrofolate. 10-Formyltetrahydrofolate + H2O <=> Formate + Tetrahydrofolate (R00944, EC 3.5.1.10). Catalysed by formyltetrahydrofolate deformylase: purU (HMPREF0462_1413).
* 10-Formyltetrahydrofolate => Tetrahydrofolate. L-Methionyl-tRNA + 10-Formyltetrahydrofolate <=> Tetrahydrofolate + N-Formylmethionyl-tRNA (R03940, EC 2.1.2.9). Catalysed by methionyl-tRNA formyltransferase: fmt (HMPREF0462_1152).
